BiGGr 562_29139: Threonine and Lysine Metabolism
Organism: Escherichia coli (genome 562.29139)
19 reactions and 24 genes.
The model file names no subsystems; reactions are grouped by the subsystem or pathway that their identifiers have in BiGG, VMH, KEGG or MetaCyc, so a group may be only a fragment of its pathway.

1. succinyl-diaminopimelate desuccinylase, EC 3.5.1.18
   H2O + N-(3-carboxylatopropionyl)-LL-2,6-diaminopimelate(2-) -> (2S,6S)-2,6-diaminopimelic acid dizwitterion + succinate(2-)  (cytosol)
   Genes: MJBMFKBN_02233
   Rhea 22608

2. diaminopimelate epimerase, EC 5.1.1.7
   (2S,6S)-2,6-diaminopimelic acid dizwitterion <-> meso-2,6-diaminopimelic acid dizwitterion  (cytosol)
   Genes: MJBMFKBN_00768
   Rhea 15393

3. diaminopimelate decarboxylase, EC 4.1.1.20
   meso-2,6-diaminopimelic acid dizwitterion + hydron -> CO2 + L-lysinium(1+)  (cytosol)
   Genes: MJBMFKBN_01829
   Rhea 15101

4. lysine 2,3-aminomutase, EC 5.4.3.2
   L-lysinium(1+) <-> (3S)-3,6-diammoniohexanoate  (cytosol)
   Genes: MJBMFKBN_00368
   Rhea 19177

5. lysine decarboxylase, EC 4.1.1.18
   hydron + L-lysinium(1+) -> cadaverine(2+) + CO2  (cytosol)
   Genes: MJBMFKBN_04680 or MJBMFKBN_00383
   Rhea 22352

6. homoserine kinase, EC 2.7.1.39
   ATP(4-) + L-homoserine -> ADP(3-) + hydron + O-phosphonato-L-homoserine(2-)  (cytosol)
   Genes: MJBMFKBN_00016
   Rhea 13985

7. aspartate kinase, EC 2.7.2.4
   L-aspartate(1-) + ATP(4-) <-> 4-phosphonato-L-aspartic acid(2-) + ADP(3-)  (cytosol)
   Genes: MJBMFKBN_00017 or MJBMFKBN_00619 or MJBMFKBN_00523
   Rhea 23776

8. aspartate-semialdehyde dehydrogenase, EC 1.2.1.11
   L-aspartic acid 4-semialdehyde + NADP(3-) + phosphate <-> 4-phosphonato-L-aspartic acid(2-) + hydron + NADPH(4-)  (cytosol)
   Genes: MJBMFKBN_01159
   Rhea 24284

9. dihydrodipicolinate reductase (NADPH), EC 1.3.1.26
   (S)-2,3-dihydrodipicolinate(2-) + hydron + NADPH(4-) -> NADP(3-) + (S)-2,3,4,5-tetrahydrodipicolinate(2-)  (cytosol)
   Genes: MJBMFKBN_04846

10. homoserine dehydrogenase (NADPH), EC 1.1.1.3
   L-homoserine + NADP(3-) <-> L-aspartic acid 4-semialdehyde + hydron + NADPH(4-)  (cytosol)
   Genes: MJBMFKBN_00619 or MJBMFKBN_00017
   Rhea 15761

11. dihydrodipicolinate synthase
   L-aspartic acid 4-semialdehyde + pyruvate -> (S)-2,3-dihydrodipicolinate(2-) + 2 H2O + hydron  (cytosol)
   Genes: MJBMFKBN_02225
   Rhea 14845

12. L-allo-threonine dehydrogenase, EC 1.1.1.381
   L-allothreonine zwitterion + NADP(3-) <-> L-2-amino-3-oxobutanoic acid + hydron + NADPH(4-)  (cytosol)
   Genes: MJBMFKBN_03196
   Rhea 30055

13. L-2-amino-3-oxobutanoate decarboxylation (spontaneous), EC 1.1.1.381
   L-2-amino-3-oxobutanoic acid + hydron -> ammonioacetone + CO2  (cytosol)
   Genes: none (spontaneous)
   Rhea 25653

14. aminopropanol dehydrogenase reversible, EC 1.1.1.75, 2.3.1.37
   ammonioacetone + hydron + NADH(2-) <-> (2R)-2-hydroxypropylammonium + NAD(1-)  (cytosol)
   Genes: MJBMFKBN_00612
   Rhea 16517

15. tetrahydrodipicolinate succinylase, EC 2.3.1.117
   H2O + succinyl-CoA(5-) + (S)-2,3,4,5-tetrahydrodipicolinate(2-) -> coenzyme A(4-) + L-2-succinylamino-6-oxoheptanedioate(3-)  (cytosol)
   Genes: MJBMFKBN_04701
   Rhea 17325

16. succinyldiaminopimelate transaminase, EC 2.6.1.17
   2-oxoglutarate(2-) + N-(3-carboxylatopropionyl)-LL-2,6-diaminopimelate(2-) <-> L-glutamate(1-) + L-2-succinylamino-6-oxoheptanedioate(3-)  (cytosol)
   Genes: MJBMFKBN_01228 or MJBMFKBN_03017 or MJBMFKBN_02040 or MJBMFKBN_03921
   Rhea 11960

17. phospho-L-threonine phosphatase (periplasmic), EC 3.1.3
   H2O + O-phosphonato-L-threonine(2-) -> phosphate + L-threonine zwitterion  (periplasm)
   Genes: MJBMFKBN_00479 or MJBMFKBN_04521
   Rhea 30579

18. L-allo-Threonine Aldolase
   L-allothreonine zwitterion -> acetaldehyde + glycine  (cytosol)
   Genes: MJBMFKBN_02164 or MJBMFKBN_04049
   Rhea 26209

19. Threonine aldolase, EC 4.1.2.48, 4.1.2.5
   L-threonine zwitterion -> acetaldehyde + glycine  (cytosol)
   Genes: MJBMFKBN_02164 or MJBMFKBN_04049
   Rhea 19625